One subsystem of 55565.0 (lanl/friendlyNets), a genome-scale metabolic model of Actinomyces graevenitzii: 14 reactions and 15 genes.
The model file names no subsystems; reactions are grouped by the subsystem or pathway that their identifiers have in BiGG, VMH, KEGG or MetaCyc, so a group may be only a fragment of its pathway.

1. D-Glyceraldehyde-3-phosphate:NAD+ oxidoreductase(phosphorylating), EC 1.2.1.12, 1.2.1.59
   NAD + Phosphate + Glyceraldehyde3-phosphate <=> 1,3-Bisphospho-D-glycerate + NADH + H+  (cytosol)
   Genes: UQF78924.1

2. ATP:3-phospho-D-glycerate 1-phosphotransferase, EC 2.7.2.3
   ATP + 3-Phosphoglycerate <=> ADP + 1,3-Bisphospho-D-glycerate  (cytosol)
   Genes: UQF78923.1

3. GTP:oxaloacetate carboxy-lyase (adding GTP;phosphoenolpyruvate-forming), EC 4.1.1.32
   Oxaloacetate + GTP => CO2 + GDP + Phosphoenolpyruvate  (cytosol)
   Genes: UQF79918.1

4. 2-phospho-D-glycerate hydro-lyase (phosphoenolpyruvate-forming), EC 4.2.1.11
   2-Phospho-D-glycerate <=> H2O + Phosphoenolpyruvate  (cytosol)
   Genes: UQF79534.1

5. beta-D-Glucose 6-phosphate ketol-isomerase, EC 5.3.1.9
   beta-D-Glucose 6-phosphate <=> D-fructose-6-phosphate  (cytosol)
   Genes: UQF79646.1

6. (S)-Lactate:NAD+ oxidoreductase, EC 1.1.1.27
   NAD + L-Lactate <=> NADH + Pyruvate + H+  (cytosol)
   Genes: UQF79007.1

7. ATP:pyruvate 2-O-phosphotransferase, EC 2.7.1.40
   ATP + Pyruvate => ADP + Phosphoenolpyruvate + H+  (cytosol)
   Genes: UQF80414.1

8. pyruvate:thiamin diphosphate acetaldehydetransferase (decarboxylating), EC 1.2.4.1, 2.2.1.6, 4.1.1.1
   Pyruvate + TPP + H+ => CO2 + 2-Hydroxyethyl-ThPP  (cytosol)
   Genes: (UQF79037.1 and UQF79038.1) or UQF79220.1

9. 2-(alpha-Hydroxyethyl)thiamine diphosphate:lipoamide, EC 1.2.4.1
   Lipoamide + 2-Hydroxyethyl-ThPP <=> TPP + S-Acetyldihydrolipoamide  (cytosol)
   Genes: UQF79220.1

10. acetyl-CoA:enzyme N6-(dihydrolipoyl)lysine S-acetyltransferase, EC 2.3.1.12
   Acetyl-CoA + Dihydrolipoamide <=> CoA + S-Acetyldihydrolipoamide  (cytosol)
   Genes: UQF78940.1

11. D-glyceraldehyde-3-phosphate aldose-ketose-isomerase, EC 5.3.1.1
   Glyceraldehyde3-phosphate <=> Glycerone-phosphate  (cytosol)
   Genes: UQF78922.1

12. 2-Phospho-D-glycerate 2,3-phosphomutase, EC 5.4.2.1, 5.4.2.11, 5.4.2.12
   2-Phospho-D-glycerate <=> 3-Phosphoglycerate  (cytosol)
   Genes: UQF79657.1

13. Ethanol:NAD+ oxidoreductase, EC 1.1.1.1, 1.1.1.71
   Ethanol + NAD <=> NADH + H+ + Acetaldehyde  (cytosol)
   Genes: UQF79380.1

14. alpha-D-Glucose 1-phosphate 1,6-phosphomutase, EC 5.4.2.2, 5.4.2.5
   Glucose-1-phosphate <=> D-glucose-6-phosphate  (cytosol)
   Genes: UQF79782.1

Subsystem: Glycolysis / Gluconeogenesis